Alanine, aspartate and glutamate metabolism in Clostridium sp. CAG:780
Subsystem of 1262839.0 (lanl/friendlyNets), a genome-scale metabolic model of Clostridium sp. CAG:780. It holds 5 reactions and 2 genes.
The model file names no subsystems; reactions are grouped by the subsystem or pathway that their identifiers have in BiGG, VMH, KEGG or MetaCyc, so a group may be only a fragment of its pathway.

- H2O + 2 ATP + CO2 + NH3 => Carbamoylphosphate + 2 ADP + Phosphate + 3 H+ in the cytosol. Carbon-dioxide:ammonia ligase (ADP-forming,carbamate-phosphorylating) (EC 6.3.4.16, 6.3.4.16-), encoded by CCZ17284.1.
- NH3 + Fumarate => L-Aspartate in the cytosol. L-Aspartate ammonia-lyase (EC 3.5.1.38, 4.3.1.1), no gene assigned.
- L-Glutamine + D-fructose-6-phosphate <=> D-Glucosamine phosphate + L-Glutamate in the cytosol. L-glutamine:D-fructose-6-phosphate isomerase (deaminating) (EC 2.6.1.16), encoded by CCZ18832.1.
- NADH + L-Glutamate + H+ => 2 H2O + NAD + 1-Pyrroline-5-carboxylate in the cytosol. (S)-1-pyrroline-5-carboxylate:NAD+ oxidoreductase (EC 1.5.1.12), no gene assigned.
- NAD + 2 L-Glutamate => 2-Oxoglutarate + NADH + L-Glutamine + H+ in the cytosol. L-glutamate:NAD+ oxidoreductase (transaminating) (EC 1.4.1.14), no gene assigned.

Genes: CCZ18832.1, CCZ17284.1